A KEGG organism pathway
Organism: Noviluteimonas caseinilytica (Prokaryotes > Bacteria > other Gammaproteobacteria > Noviluteimonas) (part 1 of 2)
Projected from a reference pathway through KEGG orthologs, so not all of it need apply to this organism.

## Reaction sequence 1
(1) L-Glutamate => L-Glutamyl-tRNA(Glu). tRNA(Glu) + L-Glutamate + ATP <=> L-Glutamyl-tRNA(Glu) + Diphosphate + AMP (R05578, EC 6.1.1.17). Catalysed by glutamyl-tRNA synthetase: gltX (LYSCAS_04410).
(2) L-Glutamyl-tRNA(Glu) => (S)-4-Amino-5-oxopentanoate. L-Glutamyl-tRNA(Glu) + NADPH + H+ <=> (S)-4-Amino-5-oxopentanoate + tRNA(Glu) + NADP+ (R04109, EC 1.2.1.70). Catalysed by glutamyl-tRNA reductase: hemA (LYSCAS_05250).
(3) (S)-4-Amino-5-oxopentanoate => 5-Aminolevulinate. 5-Aminolevulinate <=> (S)-4-Amino-5-oxopentanoate (R02272, EC 5.4.3.8). Catalysed by glutamate-1-semialdehyde 2,1-aminomutase: hemL (LYSCAS_16990).
(4) 5-Aminolevulinate => Porphobilinogen. 2 5-Aminolevulinate <=> Porphobilinogen + 2 H2O (R00036, EC 4.2.1.24). Catalysed by porphobilinogen synthase: hemB (LYSCAS_11620).
(5) Porphobilinogen => Hydroxymethylbilane. 4 Porphobilinogen + H2O <=> Hydroxymethylbilane + 4 Ammonia (R00084, EC 2.5.1.61). Catalysed by hydroxymethylbilane synthase: hemC (LYSCAS_10980).
(6) Hydroxymethylbilane => Uroporphyrinogen III. Hydroxymethylbilane <=> Uroporphyrinogen III + H2O (R03165, EC 4.2.1.75). Catalysed by uroporphyrinogen-III synthase: hemD (LYSCAS_11290).
(7) Uroporphyrinogen III => Coproporphyrinogen III. Uroporphyrinogen III <=> Coproporphyrinogen III + 4 CO2 (R03197, EC 4.1.1.37). Catalysed by uroporphyrinogen decarboxylase: hemE (LYSCAS_18330).
(8) Coproporphyrinogen III => Protoporphyrinogen IX. Coproporphyrinogen III + Oxygen <=> Protoporphyrinogen IX + 2 CO2 + 2 H2O (R03220, EC 1.3.3.3). Catalysed by coproporphyrinogen III oxidase: hemF (LYSCAS_11320). Alternatively: Coproporphyrinogen III + 2 S-Adenosyl-L-methionine <=> Protoporphyrinogen IX + 2 CO2 + 2 L-Methionine + 2 5'-Deoxyadenosine (R06895, EC 1.3.98.3). Catalysed by oxygen-independent coproporphyrinogen III oxidase: LYSCAS_07290.
(9) Protoporphyrinogen IX => Protoporphyrin. Protoporphyrinogen IX + 3 Acceptor <=> Protoporphyrin + 3 Reduced acceptor (R12605, EC 1.3.99.-). Catalysed by protoporphyrinogen IX oxidase: LYSCAS_03940.
(10) Protoporphyrin => Heme. Protoporphyrin + Fe2+ <=> Heme + 2 H+ (R00310, EC 4.98.1.1). Catalysed by protoporphyrin/coproporphyrin ferrochelatase: hemH (LYSCAS_12070).

## Reaction sequence 2
(1) Malonyl-[acyl-carrier protein] => Malonyl-[acp] methyl ester. S-Adenosyl-L-methionine + Malonyl-[acyl-carrier protein] <=> S-Adenosyl-L-homocysteine + Malonyl-[acp] methyl ester (R09543, EC 2.1.1.197). Catalysed by malonyl-CoA O-methyltransferase: bioC (LYSCAS_12760).
(2) Malonyl-[acp] methyl ester => 3-Ketoglutaryl-[acp] methyl ester. Malonyl-[acp] methyl ester + Malonyl-[acyl-carrier protein] <=> 3-Ketoglutaryl-[acp] methyl ester + CO2 + Acyl-carrier protein (R10115, EC 2.3.1.179, 2.3.1.41). Catalysed by 3-oxoacyl-[acyl-carrier-protein] synthase I: fabF_2 (LYSCAS_11440); 3-oxoacyl-[acyl-carrier-protein] synthase II: fabF_1 (LYSCAS_02310).
(3) 3-Ketoglutaryl-[acp] methyl ester => 3-Hydroxyglutaryl-[acp] methyl ester. 3-Ketoglutaryl-[acp] methyl ester + NADPH + H+ <=> 3-Hydroxyglutaryl-[acp] methyl ester + NADP+ (R10116, EC 1.1.1.100). Catalysed by 3-oxoacyl-[acyl-carrier protein] reductase: fabG_1 (LYSCAS_02330), fabG_3 (LYSCAS_11490), LYSCAS_29940.
(4) 3-Hydroxyglutaryl-[acp] methyl ester => Enoylglutaryl-[acp] methyl ester. 3-Hydroxyglutaryl-[acp] methyl ester <=> Enoylglutaryl-[acp] methyl ester + H2O (R10117, EC 4.2.1.59). Catalysed by 3-hydroxyacyl-[acyl-carrier-protein] dehydratase: fabZ (LYSCAS_21260).
(5) Enoylglutaryl-[acp] methyl ester => Glutaryl-[acp] methyl ester. Enoylglutaryl-[acp] methyl ester + NADPH + H+ <=> Glutaryl-[acp] methyl ester + NADP+ (R10118, EC 1.3.1.10). Catalysed by enoyl-[acyl-carrier protein] reductase I: LYSCAS_02640.
(6) Glutaryl-[acp] methyl ester => 3-Ketopimeloyl-[acp] methyl ester. Glutaryl-[acp] methyl ester + Malonyl-[acyl-carrier protein] <=> 3-Ketopimeloyl-[acp] methyl ester + CO2 + Acyl-carrier protein (R10119, EC 2.3.1.179, 2.3.1.41). Catalysed by 3-oxoacyl-[acyl-carrier-protein] synthase I: fabF_2; 3-oxoacyl-[acyl-carrier-protein] synthase II: fabF_1.
(7) 3-Ketopimeloyl-[acp] methyl ester => 3-Hydroxypimeloyl-[acp] methyl ester. 3-Ketopimeloyl-[acp] methyl ester + NADPH + H+ <=> 3-Hydroxypimeloyl-[acp] methyl ester + NADP+ (R10120, EC 1.1.1.100). Catalysed by 3-oxoacyl-[acyl-carrier protein] reductase: fabG_1, fabG_3, LYSCAS_29940.
(8) 3-Hydroxypimeloyl-[acp] methyl ester => Enoylpimeloyl-[acp] methyl ester. 3-Hydroxypimeloyl-[acp] methyl ester <=> Enoylpimeloyl-[acp] methyl ester + H2O (R10121, EC 4.2.1.59). Catalysed by 3-hydroxyacyl-[acyl-carrier-protein] dehydratase: fabZ.
(9) Enoylpimeloyl-[acp] methyl ester => Pimeloyl-[acyl-carrier protein] methyl ester. Enoylpimeloyl-[acp] methyl ester + NADPH + H+ <=> Pimeloyl-[acyl-carrier protein] methyl ester + NADP+ (R10122, EC 1.3.1.10). Catalysed by enoyl-[acyl-carrier protein] reductase I: LYSCAS_02640.
(10) Pimeloyl-[acyl-carrier protein] methyl ester => Pimeloyl-[acyl-carrier protein]. Pimeloyl-[acyl-carrier protein] methyl ester + H2O <=> Pimeloyl-[acyl-carrier protein] + Methanol (R09725, EC 3.1.1.85). Catalysed by pimeloyl-[acyl-carrier protein] methyl ester esterase: bioH_1 (LYSCAS_12750).

## Reaction sequence 3
(1) GTP => 2,5-Diamino-6-(5-phospho-D-ribosylamino)pyrimidin-4(3H)-one. GTP + 4 H2O <=> Formate + 2,5-Diamino-6-(5-phospho-D-ribosylamino)pyrimidin-4(3H)-one + 2 Orthophosphate (R00425, EC 3.5.4.25). Catalysed by 3,4-dihydroxy 2-butanone 4-phosphate synthase / GTP cyclohydrolase II: ribA (LYSCAS_08130).
(2) 2,5-Diamino-6-(5-phospho-D-ribosylamino)pyrimidin-4(3H)-one => 5-Amino-6-(5'-phosphoribosylamino)uracil. 2,5-Diamino-6-(5-phospho-D-ribosylamino)pyrimidin-4(3H)-one + H2O <=> 5-Amino-6-(5'-phosphoribosylamino)uracil + Ammonia (R03459, EC 3.5.4.26). Catalysed by diaminohydroxyphosphoribosylaminopyrimidine deaminase / 5-amino-6-(5-phosphoribosylamino)uracil reductase: ribD (LYSCAS_08160).
(3) 5-Amino-6-(5'-phosphoribosylamino)uracil => 5-Amino-6-(5'-phospho-D-ribitylamino)uracil. 5-Amino-6-(5'-phospho-D-ribitylamino)uracil + NADP+ <=> 5-Amino-6-(5'-phosphoribosylamino)uracil + NADPH + H+ (R03458, EC 1.1.1.193). Catalysed by diaminohydroxyphosphoribosylaminopyrimidine deaminase / 5-amino-6-(5-phosphoribosylamino)uracil reductase: ribD.
(4) 5-Amino-6-(5'-phospho-D-ribitylamino)uracil => 5-Amino-6-(1-D-ribitylamino)uracil. 5-Amino-6-(5'-phospho-D-ribitylamino)uracil + H2O <=> 5-Amino-6-(1-D-ribitylamino)uracil + Orthophosphate (R07280, EC 3.1.3.104). Catalysed by FMN hydrolase / 5-amino-6-(5-phospho-D-ribitylamino)uracil phosphatase: LYSCAS_10020.
(5) New starting compound: D-Ribulose 5-phosphate => L-3,4-Dihydroxybutan-2-one 4-phosphate. D-Ribulose 5-phosphate <=> L-3,4-Dihydroxybutan-2-one 4-phosphate + Formate (R07281, EC 4.1.99.12). Catalysed by 3,4-dihydroxy 2-butanone 4-phosphate synthase / GTP cyclohydrolase II: ribA.
(6) 5-Amino-6-(1-D-ribitylamino)uracil + L-3,4-Dihydroxybutan-2-one 4-phosphate => 6,7-Dimethyl-8-(D-ribityl)lumazine. 5-Amino-6-(1-D-ribitylamino)uracil + L-3,4-Dihydroxybutan-2-one 4-phosphate <=> 6,7-Dimethyl-8-(D-ribityl)lumazine + 2 H2O + Orthophosphate (R04457, EC 2.5.1.78). Catalysed by 6,7-dimethyl-8-ribityllumazine synthase: ribH (LYSCAS_08120).
(7) 6,7-Dimethyl-8-(D-ribityl)lumazine => Riboflavin. 2 6,7-Dimethyl-8-(D-ribityl)lumazine <=> Riboflavin + 5-Amino-6-(1-D-ribitylamino)uracil (R00066, EC 2.5.1.9). Catalysed by riboflavin synthase: ribE (LYSCAS_08140).
(8) Riboflavin => FMN. ATP + Riboflavin <=> ADP + FMN (R00549, EC 2.7.1.26). Catalysed by riboflavin kinase / FMN adenylyltransferase: ribF (LYSCAS_23290).
(9) FMN => FAD. ATP + FMN <=> Diphosphate + FAD (R00161, EC 2.7.7.2). Catalysed by riboflavin kinase / FMN adenylyltransferase: ribF.

## Reaction sequence 4 (genes listed for only part of it)
(1) GTP => Formamidopyrimidine nucleoside triphosphate. GTP + H2O <=> Formamidopyrimidine nucleoside triphosphate (R00428, EC 3.5.4.16). Catalysed by GTP cyclohydrolase IA: folE (LYSCAS_12990); GTP cyclohydrolase IB: folE2 (LYSCAS_01350).
(2) Formamidopyrimidine nucleoside triphosphate => 2,5-Diaminopyrimidine nucleoside triphosphate. Formamidopyrimidine nucleoside triphosphate + H2O <=> 2,5-Diaminopyrimidine nucleoside triphosphate + Formate (R05046, EC 3.5.4.16). Catalysed by GTP cyclohydrolase IA: folE; GTP cyclohydrolase IB: folE2.
(3) 2,5-Diaminopyrimidine nucleoside triphosphate <=> 2,5-Diamino-6-(5'-triphosphoryl-3',4'-trihydroxy-2'-oxopentyl)-amino-4-oxopyrimidine (R05048, EC 3.5.4.16). Catalysed by GTP cyclohydrolase IA: folE; GTP cyclohydrolase IB: folE2.
(4) 2,5-Diamino-6-(5'-triphosphoryl-3',4'-trihydroxy-2'-oxopentyl)-amino-4-oxopyrimidine => 7,8-Dihydroneopterin 3'-triphosphate. 7,8-Dihydroneopterin 3'-triphosphate + H2O <=> 2,5-Diamino-6-(5'-triphosphoryl-3',4'-trihydroxy-2'-oxopentyl)-amino-4-oxopyrimidine (R04639, EC 3.5.4.16). Catalysed by GTP cyclohydrolase IA: folE; GTP cyclohydrolase IB: folE2.
(5) 7,8-Dihydroneopterin 3'-triphosphate => Dihydroneopterin phosphate. Reaction R04638. No gene is listed for this step.
(6) Dihydroneopterin phosphate => 7,8-Dihydroneopterin. Reaction R04621. No gene is listed for this step.
- Alternative to steps 5-6: 7,8-Dihydroneopterin 3'-triphosphate => 7,8-Dihydroneopterin. 7,8-Dihydroneopterin 3'-triphosphate + 3 H2O <=> 7,8-Dihydroneopterin + 3 Orthophosphate (R04620, EC 3.1.3.1). Catalysed by alkaline phosphatase: phoA (LYSCAS_03920); alkaline phosphatase D: LYSCAS_26340.
(7) 7,8-Dihydroneopterin => 6-(Hydroxymethyl)-7,8-dihydropterin. 7,8-Dihydroneopterin <=> Glycolaldehyde + 6-(Hydroxymethyl)-7,8-dihydropterin (R03504, EC 4.1.2.25). Catalysed by 7,8-dihydroneopterin aldolase/epimerase/oxygenase: folB (LYSCAS_14370).
(8) 6-(Hydroxymethyl)-7,8-dihydropterin => 6-Hydroxymethyl-7,8-dihydropterin diphosphate. ATP + 6-(Hydroxymethyl)-7,8-dihydropterin <=> AMP + 6-Hydroxymethyl-7,8-dihydropterin diphosphate (R03503, EC 2.7.6.3). Catalysed by 2-amino-4-hydroxy-6-hydroxymethyldihydropteridine diphosphokinase: LYSCAS_02760, folK (LYSCAS_14380), LYSCAS_23870.
(9) From the product of step 7: 6-(Hydroxymethyl)-7,8-dihydropterin => Dihydropteroate. 6-(Hydroxymethyl)-7,8-dihydropterin + 4-Aminobenzoate <=> Dihydropteroate + H2O (R03066, EC 2.5.1.15). Catalysed by dihydropteroate synthase: folP (LYSCAS_03590).
(10) From the product of step 8: 6-Hydroxymethyl-7,8-dihydropterin diphosphate => Dihydropteroate. 6-Hydroxymethyl-7,8-dihydropterin diphosphate + 4-Aminobenzoate <=> Diphosphate + Dihydropteroate (R03067, EC 2.5.1.15). Catalysed by dihydropteroate synthase: folP.
(11) Dihydropteroate => Dihydrofolate. ATP + Dihydropteroate + L-Glutamate <=> ADP + Orthophosphate + Dihydrofolate (R02237, EC 6.3.2.12, 6.3.2.17). Catalysed by dihydrofolate synthase / folylpolyglutamate synthase: folC (LYSCAS_04460).
(12) Dihydrofolate <=> Tetrahydrofolate. Tetrahydrofolate + NAD+ <=> Dihydrofolate + NADH + H+ (R00936, EC 1.5.1.3). Catalysed by dihydrofolate reductase: folA (LYSCAS_05840). Alternatively: Tetrahydrofolate + NADP+ <=> Dihydrofolate + NADPH + H+ (R00939, EC 1.5.1.3). Catalysed by dihydrofolate reductase: folA.

## Reaction sequence 5
(1) UMP <=> UDP. ATP + UMP <=> ADP + UDP (R00158, EC 2.7.4.22). Catalysed by uridylate kinase: pyrH (LYSCAS_21350).
(2) UDP <=> UTP. ATP + UDP <=> ADP + UTP (R00156, EC 2.7.4.6). Catalysed by nucleoside-diphosphate kinase: ndk (LYSCAS_28080).
(3) UTP => CTP. ATP + UTP + Ammonia <=> ADP + Orthophosphate + CTP (R00571, EC 6.3.4.2). Catalysed by CTP synthase: pyrG (LYSCAS_03770). Alternatively: ATP + UTP + L-Glutamine + H2O <=> ADP + Orthophosphate + CTP + L-Glutamate (R00573, EC 6.3.4.2). Catalysed by CTP synthase: pyrG.
(4) CTP <=> CDP. ATP + CDP <=> ADP + CTP (R00570, EC 2.7.4.6). Catalysed by nucleoside-diphosphate kinase: ndk.

## Reaction sequence 6
(1) Pantothenate => D-4'-Phosphopantothenate. ATP + Pantothenate <=> ADP + D-4'-Phosphopantothenate (R03018, EC 2.7.1.33). Catalysed by type III pantothenate kinase: coaX (LYSCAS_09430).
(2) D-4'-Phosphopantothenate => (R)-4'-Phosphopantothenoyl-L-cysteine. CTP + D-4'-Phosphopantothenate + L-Cysteine <=> CMP + Diphosphate + (R)-4'-Phosphopantothenoyl-L-cysteine (R04231, EC 6.3.2.5). Catalysed by phosphopantothenoylcysteine decarboxylase / phosphopantothenate---cysteine ligase: LYSCAS_14000.
(3) (R)-4'-Phosphopantothenoyl-L-cysteine => Pantetheine 4'-phosphate. (R)-4'-Phosphopantothenoyl-L-cysteine <=> Pantetheine 4'-phosphate + CO2 (R03269, EC 4.1.1.36). Catalysed by phosphopantothenoylcysteine decarboxylase / phosphopantothenate---cysteine ligase: LYSCAS_14000.
(4) Pantetheine 4'-phosphate => Dephospho-CoA. ATP + Pantetheine 4'-phosphate <=> Diphosphate + Dephospho-CoA (R03035, EC 2.7.7.3). Catalysed by pantetheine-phosphate adenylyltransferase: coaD (LYSCAS_20510).
(5) Dephospho-CoA => CoA. ATP + Dephospho-CoA <=> ADP + CoA (R00130, EC 2.7.1.24). Catalysed by dephospho-CoA kinase: coaE (LYSCAS_07850).

## Reaction sequence 7
(1) Pimeloyl-[acyl-carrier protein] => 8-Amino-7-oxononanoate. Pimeloyl-[acyl-carrier protein] + L-Alanine <=> 8-Amino-7-oxononanoate + Acyl-carrier protein + CO2 (R10124, EC 2.3.1.47). Catalysed by 8-amino-7-oxononanoate synthase: bioF (LYSCAS_12730).
(2) New starting compound: Pimeloyl-CoA => 8-Amino-7-oxononanoate. Pimeloyl-CoA + L-Alanine <=> 8-Amino-7-oxononanoate + CoA + CO2 (R03210, EC 2.3.1.47). Catalysed by 8-amino-7-oxononanoate synthase: bioF.
(3) 8-Amino-7-oxononanoate => 7,8-Diaminononanoate. S-Adenosyl-L-methionine + 8-Amino-7-oxononanoate <=> S-Adenosyl-4-methylthio-2-oxobutanoate + 7,8-Diaminononanoate (R03231, EC 2.6.1.62). Catalysed by adenosylmethionine---8-amino-7-oxononanoate aminotransferase: bioA (LYSCAS_17550).
(4) 7,8-Diaminononanoate => Dethiobiotin. ATP + 7,8-Diaminononanoate + CO2 <=> ADP + Orthophosphate + Dethiobiotin (R03182, EC 6.3.3.3). Catalysed by dethiobiotin synthetase: bioD (LYSCAS_16060).
(5) Dethiobiotin => Biotin. Dethiobiotin + Sulfur donor + 2 S-Adenosyl-L-methionine + 2 e- + 2 H+ <=> Biotin + 2 L-Methionine + 2 5'-Deoxyadenosine (R01078, EC 2.8.1.6). Catalysed by biotin synthase: bioB (LYSCAS_12720).

## Reaction sequence 8
(1) GTP => (8S)-3',8-Cyclo-7,8-dihydroguanosine 5'-triphosphate. GTP + S-Adenosyl-L-methionine + Reduced acceptor <=> (8S)-3',8-Cyclo-7,8-dihydroguanosine 5'-triphosphate + 5'-Deoxyadenosine + L-Methionine + Acceptor (R09394, EC 4.1.99.22). Catalysed by GTP 3',8-cyclase: moaA (LYSCAS_02520).
(2) (8S)-3',8-Cyclo-7,8-dihydroguanosine 5'-triphosphate => Precursor Z. (8S)-3',8-Cyclo-7,8-dihydroguanosine 5'-triphosphate + H2O <=> Precursor Z + Diphosphate (R11372, EC 4.6.1.17). Catalysed by cyclic pyranopterin monophosphate synthase: moaC (LYSCAS_02510).
(3) Precursor Z => Molybdopterin. Precursor Z + 2 Thiocarboxy-[sulfur-carrier protein] <=> Molybdopterin + 2 Sulfur-carrier protein (R09395, EC 2.8.1.12). Catalysed by molybdopterin synthase catalytic subunit: moaE (LYSCAS_02490).
(4) Molybdopterin => Adenylated molybdopterin. ATP + Molybdopterin <=> Diphosphate + Adenylated molybdopterin (R09726, EC 2.7.7.75). Catalysed by molybdopterin adenylyltransferase: moaB (LYSCAS_05280).
(5) Adenylated molybdopterin => Molybdoenzyme molybdenum cofactor. Adenylated molybdopterin + Molybdate <=> Molybdoenzyme molybdenum cofactor + AMP + H2O (R09735, EC 2.10.1.1). Catalysed by molybdopterin molybdotransferase: moeA (LYSCAS_28160).

## Reaction sequence 9
(1) IMP => N6-(1,2-Dicarboxyethyl)-AMP. GTP + IMP + L-Aspartate <=> GDP + Orthophosphate + N6-(1,2-Dicarboxyethyl)-AMP (R01135, EC 6.3.4.4). Catalysed by adenylosuccinate synthase: purA (LYSCAS_03500).
(2) N6-(1,2-Dicarboxyethyl)-AMP => AMP. N6-(1,2-Dicarboxyethyl)-AMP <=> Fumarate + AMP (R01083, EC 4.3.2.2). Catalysed by adenylosuccinate lyase: purB (LYSCAS_30330).
(3) AMP => ADP. ATP + AMP <=> 2 ADP (R00127, EC 2.7.4.3). Catalysed by adenylate kinase: adk (LYSCAS_16920).
(4) ADP => ATP. ATP + NDP <=> ADP + Nucleoside triphosphate (R00331, EC 2.7.4.6). Catalysed by nucleoside-diphosphate kinase: ndk.

## Reaction sequence 10
(1) Octanoyl-[acp] => [Lipoyl-carrier protein E2]-N6-octanoyl-L-lysine. Octanoyl-[acp] + Lipoyl-carrier protein E2 <=> [Lipoyl-carrier protein E2]-N6-octanoyl-L-lysine + Acyl-carrier protein (R12427, EC 2.3.1.181). Catalysed by lipoyl(octanoyl) transferase: lipB (LYSCAS_10210).
(2) [Lipoyl-carrier protein E2]-N6-octanoyl-L-lysine => Enzyme N6-(dihydrolipoyl)lysine. [Lipoyl-carrier protein E2]-N6-octanoyl-L-lysine + [Fe-S] cluster scaffold protein carrying a [4Fe-4S]2+ cluster + 2 S-Adenosyl-L-methionine + 2 Reduced [2Fe-2S] ferredoxin + 8 H+ <=> Enzyme N6-(dihydrolipoyl)lysine + [Fe-S] cluster scaffold protein + 2 Hydrogen sulfide + 4 Fe2+ + 2 L-Methionine + 2 5'-Deoxyadenosine + 2 Oxidized [2Fe-2S] ferredoxin (R12423, EC 2.8.1.8). Catalysed by lipoyl synthase: lipA (LYSCAS_10200).
(3) From the substrate of step 1: Octanoyl-[acp] => [Glycine cleavage system H]-N6-octanoyl-L-lysine. Octanoyl-[acp] + Glycine cleavage system H <=> [Glycine cleavage system H]-N6-octanoyl-L-lysine + Acyl-carrier protein (R12428, EC 2.3.1.181). Catalysed by lipoyl(octanoyl) transferase: lipB.
(4) [Glycine cleavage system H]-N6-octanoyl-L-lysine => Dihydrolipoylprotein. [Glycine cleavage system H]-N6-octanoyl-L-lysine + [Fe-S] cluster scaffold protein carrying a [4Fe-4S]2+ cluster + 2 S-Adenosyl-L-methionine + 2 Reduced [2Fe-2S] ferredoxin + 8 H+ <=> Dihydrolipoylprotein + [Fe-S] cluster scaffold protein + 2 Hydrogen sulfide + 4 Fe2+ + 2 L-Methionine + 2 5'-Deoxyadenosine + 2 Oxidized [2Fe-2S] ferredoxin (R12424, EC 2.8.1.8). Catalysed by lipoyl synthase: lipA.

## Reaction sequence 11
(1) L-Glutamate => gamma-L-Glutamyl-L-cysteine. ATP + L-Glutamate + L-Cysteine <=> ADP + Orthophosphate + gamma-L-Glutamyl-L-cysteine (R00894, EC 6.3.2.2). Catalysed by glutamate---cysteine ligase: gsh1 (LYSCAS_14490).
(2) gamma-L-Glutamyl-L-cysteine => Glutathione. ATP + gamma-L-Glutamyl-L-cysteine + Glycine <=> ADP + Orthophosphate + Glutathione (R00497, EC 6.3.2.3). Catalysed by glutathione synthase: gshB (LYSCAS_06250).

## Reaction sequence 12
(1) Chorismate <=> 4-Hydroxybenzoate. 4-Hydroxybenzoate + Pyruvate <=> Chorismate (R01302, EC 4.1.3.40). Catalysed by chorismate lyase / 3-hydroxybenzoate synthase: rapK (LYSCAS_11580).

Name of this pathway: Biosynthesis of cofactors - Noviluteimonas caseinilytica
KEGG pathway lcas01240
Class: Pathway map
